Thiamine metabolism in Butyrivibrio crossotus (metagenomic species pangenome msp_0206)
Subsystem of Gut microbiome atlas model msp_0206, a genome-scale metabolic model of Butyrivibrio crossotus (metagenomic species pangenome msp_0206). It holds 10 reactions.
The model file names no subsystems; reactions are grouped by the subsystem or pathway that their identifiers have in BiGG, VMH, KEGG or MetaCyc, so a group may be only a fragment of its pathway.

1. ATP:4-amino-5-hydroxymethyl-2-methylpyrimidine 5-phosphotransferase (rxn02484), EC 2.7.1.49
   ATP + Toxopyrimidine → ADP + 4-Amino-5-phosphomethyl-2-methylpyrimidine  (cytosol)

2. ATP:4-amino-2-methyl-5-phosphomethylpyrimidine phosphotransferase (rxn03108), EC 2.7.4.7
   ATP + 4-Amino-5-phosphomethyl-2-methylpyrimidine ⇌ ADP + 4-Amino-2-methyl-5-diphosphomethylpyrimidine  (cytosol)

3. 2-Methyl-4-amino-5-hydroxymethylpyrimidine-diphosphate:4-methyl-5- (rxn02305), EC 2.5.1.3
   H+ + 4-Methyl-5--2-phosphoethyl-thiazole + 4-Amino-2-methyl-5-diphosphomethylpyrimidine ⇌ PPi + Thiamine phosphate  (cytosol)

4. thiamin phosphatase, extracellular (rxn01539), EC 3.1.3.-, 3.1.3.2
   H2O + Thiamine phosphate → Phosphate + H+ + Thiamin  (cytosol)

5. ATP:thiamin pyrophosphotransferase (rxn00440), EC 2.7.6.2
   ATP + Thiamin → AMP + TPP  (cytosol)

6. Thiamin diphosphate phosphohydrolase (rxn00436), EC 3.6.1.15
   H2O + TPP → Phosphate + H+ + Thiamine phosphate  (cytosol)

7. ATP:thiamin pyrophosphotransferase (rxn00437), EC 2.7.4.15, 2.7.6.2
   ATP + TPP ⇌ ADP + Thiamin triphosphate  (cytosol)

8. ATP:4-methyl-5-(2-hydroxyethyl)-thiazole 2-phosphotransferase (rxn03075), EC 2.7.1.50
   ATP + 4-Methyl-5--2-hydroxyethyl-thiazole → ADP + 4-Methyl-5--2-phosphoethyl-thiazole  (cytosol)

9. 1-Deoxy-D-xylulose-5-phosphate pyruvate-lyase (carboxylating) (rxn03909), EC 2.2.1.7
   Pyruvate + H+ + Glyceraldehyde3-phosphate → CO2 + 1-deoxy-D-xylulose5-phosphate  (cytosol)

10. L-cysteine:[ThiI] sulfurtransferase (rxn07292), EC 2.8.1.7
   L-Cysteine + C15811 ⇌ L-Alanine + C15812  (cytosol)